2,4-dinitrotoluene degradation in an organism or community that the file does not name
Subsystem of Rectum.out.p_ctg.gfa.seq.fa.len.circular.fa.192 (ParkinsonLab/ChickenGIT_modeling), a genome-scale metabolic model of an organism or community that the file does not name. It holds 3 reactions and 1 gene.

reaction | equation | compartment | EC | gene rule | PMID
2-Methyl-3-oxopropanoate:NAD+ oxidoreductase (CoA-propanoylating) | NAD + CoA + 3-Oxo-2-methylpropanoate -> NADH + CO2 + Propionyl-CoA | cytosol | 1.2.1.27 | Rectum_out_p_ctg_gfa_seq_fa_len_circular_154168_155586 | -
3-Oxopropanoate:NAD+ oxidoreductase (decarboxylating, CoA-acetylating) | H2O + NAD + CoA + 3-Oxo-2-methylpropanoate -> H+ + NADH + Propionyl-CoA + H2CO3 | cytosol | 1.2.1.27 | Rectum_out_p_ctg_gfa_seq_fa_len_circular_154168_155586 | -
(S)-Methylmalonate semialdehyde:NAD+ oxidoreductase (CoA-propanoylating) | NAD + CoA + (2S)-2-methyl-3-oxopropanoate -> NADH + CO2 + Propionyl-CoA | cytosol | 1.2.1.27 | Rectum_out_p_ctg_gfa_seq_fa_len_circular_154168_155586 | -